Cardiolipin Biosynthesis CL(10:0/22:0/22:0/22:0) (SMP0179102, PW180794)

Organism: Homo sapiens
Category: Metabolite Pathway / Metabolic

Reactions among these elements
1. Dihydroxyacetone phosphate + NADH => Glycerol 3-phosphate + NAD; enzyme: Glycerol-3-phosphate dehydrogenase [NAD(+)], cytoplasmic (GPD1)
2. Decanoyl-CoA + Glycerol 3-phosphate => Coenzyme A + LysoPA(10:0/0:0); enzyme: Glycerol-3-phosphate acyltransferase (GPAM), glycerol-3-phosphate acyltransferase
3. LysoPA(10:0/0:0) + Docosanoyl-CoA => Coenzyme A + PA(10:0/22:0); enzyme: 1-Acyl-sn-glycerol-3-phosphate acyltransferase epsilon

Proteins
Glycerol-3-phosphate dehydrogenase [NAD(+)], cytoplasmic (GPD1, P21695); 1-Acyl-sn-glycerol-3-phosphate acyltransferase epsilon (AGPAT5, Q9NUQ2); Phosphatidate cytidylyltransferase 2 (CDS2, O95674); CDP-diacylglycerol--glycerol-3-phosphate 3-phosphatidyltransferase, mitochondrial (PGS1, Q32NB8); Phosphatidylglycerophosphatase and protein-tyrosine phosphatase 1 (PTPMT1, Q8WUK0); Cardiolipin synthase (CRLS1, Q9UJA2); Glycerol-3-phosphate acyltransferase

Genes in the diagram
GPAM

Metabolites
CDP-DG(10:0/22:0); CDP-DG(22:0/22:0); Coenzyme A; Cytidine monophosphate; Cytidine triphosphate; Decanoyl-CoA; Dihydroxyacetone phosphate; Docosanoyl-CoA; Glycerol 3-phosphate; Hydrogen Ion; LysoPA(10:0/0:0); NAD; NADH; PA(10:0/22:0); PG(16:0/16:0); PGP(10:0/22:0); Phosphate; Pyrophosphate; Water

Summary
Cardiolipin (CL) is an important component of the inner mitochondrial membrane where it constitutes about 20% of the total lipid composition. It is essential for the optimal function of numerous enzymes that are involved in mitochondrial energy metabolism (Wikipedia). Cardiolipin biosynthesis occurs mainly in the mitochondria, but there also exists an alternative synthesis route for CDP-diacylglycerol that takes place in the endoplasmic reticulum. This second route may supplement this pathway. All membrane-localized enzymes are coloured dark green in the image. First, dihydroxyacetone phosphate (or glycerone phosphate) from glycolysis is used by the cytosolic enzyme glycerol-3-phosphate dehydrogenase [NAD(+)] to synthesize sn-glycerol 3-phosphate. Second, the mitochondrial outer membrane enzyme glycerol-3-phosphate acyltransferase esterifies an acyl-group to the sn-1 position of sn-glycerol 3-phosphate to form 1-acyl-sn-glycerol 3-phosphate (lysophosphatidic acid or LPA). Third, the enzyme 1-acyl-sn-glycerol-3-phosphate acyltransferase converts LPA into phosphatidic acid (PA or 1,2-diacyl-sn-glycerol 3-phosphate) by esterifying an acyl-group to the sn-2 position of the glycerol backbone. PA is then transferred to the inner mitochondrial membrane to continue cardiolipin synthesis. Fourth, magnesium-dependent phosphatidate cytidylyltransferase catalyzes the conversion of PA into CDP-diacylglycerol. Fifth, CDP-diacylglycerol--glycerol-3-phosphate 3-phosphatidyltransferase synthesizes phosphatidylglycerophosphate (PGP). Sixth, phosphatidylglycerophosphatase and protein-tyrosine phosphatase dephosphorylates PGP to form phosphatidylglycerol (PG). Last, cardiolipin synthase catalyzes the synthesis of cardiolipin by transferring a phosphatidyl group from a second CDP-diacylglycerol to PG. It requires a divalent metal cation cofactor.

References
PMID 16678169, PMID 21173190, PMID 22409430, PMID 18238778, PMID 16460752, PMID 24549054, PMID 7772607, PMID 14702039, PMID 17974005